Transport, extracellular in Mus musculus (part 20 of 36)
Subsystem of Mus musculus (SchroederLabWSU/ecMMU1868-TPS), a genome-scale metabolic model of Mus musculus. It holds 6163 reactions and 291 genes.

2976. Transport of Sphingomyelin (D18:1/22:0)
   Sm (D18:1/22:0), Sphingomyelin [cytoplasm] => Sm (D18:1/22:0), Sphingomyelin [extracellular]

2977. Transport of Sphingomyelin (D18:1/23:0), Active
   ATP [cytoplasm] + H2O [cytoplasm] + 0.674626 prot_A0A0G2JF49 [cytoplasm] + Sm (D18:1/23:0), Sphingomyelin [cytoplasm] => ADP [cytoplasm] + H+ [cytoplasm] + Orthophosphate [cytoplasm] + Sm (D18:1/23:0), Sphingomyelin [extracellular]
   Genes: Abcb1b

2978. Transport of Sphingomyelin (D18:1/23:0), Active
   ATP [cytoplasm] + H2O [cytoplasm] + 2.18714 prot_Q3UDM1 [cytoplasm] + Sm (D18:1/23:0), Sphingomyelin [cytoplasm] => ADP [cytoplasm] + H+ [cytoplasm] + Orthophosphate [cytoplasm] + Sm (D18:1/23:0), Sphingomyelin [extracellular]
   Genes: Abcc1

2979. Transport of Sphingomyelin (D18:1/23:0)
   Sm (D18:1/23:0), Sphingomyelin [cytoplasm] => Sm (D18:1/23:0), Sphingomyelin [extracellular]

2980. Transport of Sphingomyelin (D18:0/24:0), Active Transport
   ATP [cytoplasm] + H2O [cytoplasm] + 0.674626 prot_A0A0G2JF49 [cytoplasm] + Sm (D18:0/24:0), Sphingomyelin [cytoplasm] => ADP [cytoplasm] + H+ [cytoplasm] + Orthophosphate [cytoplasm] + Sm (D18:0/24:0), Sphingomyelin [extracellular]
   Genes: Abcb1b

2981. Transport of Sphingomyelin (D18:0/24:0), Active Transport
   ATP [cytoplasm] + H2O [cytoplasm] + 2.18714 prot_Q3UDM1 [cytoplasm] + Sm (D18:0/24:0), Sphingomyelin [cytoplasm] => ADP [cytoplasm] + H+ [cytoplasm] + Orthophosphate [cytoplasm] + Sm (D18:0/24:0), Sphingomyelin [extracellular]
   Genes: Abcc1

2982. Transport of Sphingomyelin (D18:0/24:0)
   Sm (D18:0/24:0), Sphingomyelin [cytoplasm] => Sm (D18:0/24:0), Sphingomyelin [extracellular]

2983. Transport of Sphingomyelin (D18:0/25:0), Active Transport
   ATP [cytoplasm] + H2O [cytoplasm] + 0.674626 prot_A0A0G2JF49 [cytoplasm] + Sm (D18:0/25:0), Sphingomyelin [cytoplasm] => ADP [cytoplasm] + H+ [cytoplasm] + Orthophosphate [cytoplasm] + Sm (D18:0/25:0), Sphingomyelin [extracellular]
   Genes: Abcb1b

2984. Transport of Sphingomyelin (D18:0/25:0), Active Transport
   ATP [cytoplasm] + H2O [cytoplasm] + 2.18714 prot_Q3UDM1 [cytoplasm] + Sm (D18:0/25:0), Sphingomyelin [cytoplasm] => ADP [cytoplasm] + H+ [cytoplasm] + Orthophosphate [cytoplasm] + Sm (D18:0/25:0), Sphingomyelin [extracellular]
   Genes: Abcc1

2985. Transport of Sphingomyelin (D18:0/25:0)
   Sm (D18:0/25:0), Sphingomyelin [cytoplasm] => Sm (D18:0/25:0), Sphingomyelin [extracellular]

2986. Extracellular Transport of Sphingomyeline, Active Transport
   ATP [cytoplasm] + H2O [cytoplasm] + 0.674626 prot_A0A0G2JF49 [cytoplasm] + Sphingomyelin [cytoplasm] => ADP [cytoplasm] + H+ [cytoplasm] + Orthophosphate [cytoplasm] + Sphingomyelin [extracellular]
   Genes: Abcb1b

2987. Endocytosis of Sphingomyelin
   ATP [lysosome] + H2O [lysosome] + Sphingomyelin [extracellular] => ADP [lysosome] + H+ [lysosome] + Orthophosphate [lysosome] + Sphingomyelin [lysosome]

2988. Extracellular Transport of Sphingomyeline, Active Transport
   ATP [cytoplasm] + H2O [cytoplasm] + 2.18714 prot_Q3UDM1 [cytoplasm] + Sphingomyelin [cytoplasm] => ADP [cytoplasm] + H+ [cytoplasm] + Orthophosphate [cytoplasm] + Sphingomyelin [extracellular]
   Genes: Abcc1

2989. Transport of Sphingomyeline
   Sphingomyelin [cytoplasm] => Sphingomyelin [extracellular]

2990. Vesicle Transport of Sphingomyelin from Golgi to Extracellular
   Sphingomyelin [Golgi] => Sphingomyelin [extracellular]

2991. Transport of Squalene, Extracellular Space, within Chylomicron
   Squalene [cytoplasm] => Squalene [extracellular]

2992. Stn Antigen (Mucin O-Glycan) Export
   Sialyl-Tn Antigen [Golgi] => Sialyl-Tn Antigen [extracellular]

2993. HMR 7184 (reversible)
   Sialyl-Tn Antigen [extracellular] => Sialyl-Tn Antigen [cytoplasm]

2994. HMR 7184
   Sialyl-Tn Antigen [cytoplasm] => Sialyl-Tn Antigen [extracellular]

2995. Transport of Suberyl-Glycine
   Suberyl-Glycine [cytoplasm] => Suberyl-Glycine [extracellular]

2996. Transport of Succinylacetone
   Succinylacetone [cytoplasm] => Succinylacetone [extracellular]

2997. D-tagatose uptake via diffusion
   D-Tagatose [extracellular] => D-Tagatose [cytoplasm]

2998. Thiocyanate transport via diffusion (cytosol to extracellular)
   Thiocyanate [cytoplasm] => Thiocyanate [extracellular]

2999. Transport of 7Z, 10Z-Hexadecadienoic Acid into Extracellular Space
   ATP [cytoplasm] + H2O [cytoplasm] + 7Z,10Z-Hexadecadienoic Acid [cytoplasm] => ADP [cytoplasm] + H+ [cytoplasm] + Orthophosphate [cytoplasm] + 7Z,10Z-Hexadecadienoic Acid [extracellular]

3000. Thiamine Triphosphate Transport in via Anion Antiport
   3 H2O [extracellular] + 0.22315 prot_P41438 [cytoplasm] + Thiamine-Triphosphate [cytoplasm] => 3 H2O [cytoplasm] + Thiamine-Triphosphate [extracellular]
   Genes: Slc19a1

3001. Transport of L-Threonate by Active Transport
   ATP [cytoplasm] + H2O [cytoplasm] + L-Threonate [cytoplasm] => ADP [cytoplasm] + H+ [cytoplasm] + Orthophosphate [cytoplasm] + L-Threonate [extracellular]

3002. Transport of Tiglylglycine, Extracellular
   Tiglyl Glycine [cytoplasm] => Tiglyl Glycine [extracellular]

3003. Triiodothyronine sulfate transport (diffusion)
   Triiodothyronine Sulfate [cytoplasm] => Triiodothyronine Sulfate [extracellular]

3004. Glucuronidated compound transport
   ATP [cytoplasm] + H2O [cytoplasm] + 2.18714 prot_Q3UDM1 [cytoplasm] + Testosterone 3-Glucosiduronic Acid [cytoplasm] => ADP [cytoplasm] + H+ [cytoplasm] + Orthophosphate [cytoplasm] + Testosterone 3-Glucosiduronic Acid [extracellular]
   Genes: Abcc1

3005. Transport of Thromboxane B2
   ATP [cytoplasm] + H2O [cytoplasm] + Thromboxane B2 [cytoplasm] => ADP [cytoplasm] + H+ [cytoplasm] + Orthophosphate [cytoplasm] + Thromboxane B2 [extracellular]

3006. Tyramine O-sulfate transport (diffusion)
   Tyramine O-Sulfate [cytoplasm] => Tyramine O-Sulfate [extracellular]

3007. Secretion of Vanil-Lactate
   Vanil-Lactate [cytoplasm] => Vanil-Lactate [extracellular]

3008. Vitamin D3 release
   Calciol [cytoplasm] => Calciol [extracellular]

3009. Transport of (24S)-24-Hydroxycholesterol, Extracellular Space, within Lipoproteins
   (24S)-24-Hydroxycholesterol [cytoplasm] => (24S)-24-Hydroxycholesterol [extracellular]

3010. Transport of 25-Hydroxycholesterol, Extracellular Space, within Lipoproteins
   25-Hydroxycholesterol [cytoplasm] => 25-Hydroxycholesterol [extracellular]

3011. Transport of 26-Hydroxycholesterol, Extracellular Space, within Lipoproteins
   27-Hydroxycholesterol [cytoplasm] => 27-Hydroxycholesterol [extracellular]

3012. Transport of 7Alpha, 12Alpha-Dihydroxycholest-4-En-3-One, Active Transport
   ATP [cytoplasm] + H2O [cytoplasm] + 781.759 prot_Q9JL39 [cytoplasm] + 7Alpha,12Alpha-Dihydroxycholest-4-En-3-One [cytoplasm] => ADP [cytoplasm] + H+ [cytoplasm] + Orthophosphate [cytoplasm] + 7Alpha,12Alpha-Dihydroxycholest-4-En-3-One [extracellular]
   Genes: Abcb11

3013. Transport of 7Alpha, 12Alpha-Dihydroxycholest-4-En-3-One, Active Transport
   ATP [cytoplasm] + H2O [cytoplasm] + 4.05595 prot_Q9CVX4 [cytoplasm] + 7Alpha,12Alpha-Dihydroxycholest-4-En-3-One [cytoplasm] => ADP [cytoplasm] + H+ [cytoplasm] + Orthophosphate [cytoplasm] + 7Alpha,12Alpha-Dihydroxycholest-4-En-3-One [extracellular]
   Genes: Abcc3

3014. Gamma-Tocopherol (Vit. E) transport
   (+)-Gama-Tocopherol [extracellular] => (+)-Gama-Tocopherol [cytoplasm]

3015. ATP-binding Cassette (ABC) TCDB:3.A.1.208.9
   ATP [endoplasmic_reticulum] + Bis(Beta-Glucosyluronate)Bilirubin [endoplasmic_reticulum] + H2O [endoplasmic_reticulum] + 0.161367 prot_Q9CVX4 [cytoplasm] => ADP [endoplasmic_reticulum] + Bis(Beta-Glucosyluronate)Bilirubin [extracellular] + H+ [endoplasmic_reticulum] + Orthophosphate [endoplasmic_reticulum]
   Genes: Abcc3

3016. Facilitated diffusion
   FAD [extracellular] => FAD [cytoplasm]

3017. Facilitated diffusion (reversible)
   FAD [cytoplasm] => FAD [extracellular]

3018. ATP-binding Cassette (ABC) TCDB:3.A.1.204.5
   ATP [endoplasmic_reticulum] + Cholesterol [endoplasmic_reticulum] + H2O [endoplasmic_reticulum] + 0.313096 prot_E9Q0P2 [cytoplasm] + 0.272114 prot_E9QA91 [cytoplasm] => ADP [endoplasmic_reticulum] + Cholesterol [extracellular] + H+ [endoplasmic_reticulum] + Orthophosphate [endoplasmic_reticulum]
   Genes: Abcg5 and Abcg8

3019. CHOLESTTDe vesicular transport (reversible)
   Cholesterol [extracellular] => Cholesterol [cytoplasm]

3020. CHOLESTTDe vesicular transport
   Cholesterol [cytoplasm] => Cholesterol [extracellular]

3021. Cholesterol efflux (ATP depedent)
   ATP [cytoplasm] + Cholesterol [cytoplasm] + H2O [cytoplasm] + 136.45 prot_Q8BPY1 [cytoplasm] => ADP [cytoplasm] + Cholesterol [extracellular] + H+ [cytoplasm] + Orthophosphate [cytoplasm]
   Genes: Abca1

3022. Cholesterol efflux (ATP depedent)
   ATP [cytoplasm] + Cholesterol [cytoplasm] + H2O [cytoplasm] + 0.313096 prot_E9Q0P2 [cytoplasm] + 0.272114 prot_E9QA91 [cytoplasm] => ADP [cytoplasm] + Cholesterol [extracellular] + H+ [cytoplasm] + Orthophosphate [cytoplasm]
   Genes: Abcg5 and Abcg8

3023. Vesicular transport
   ATP [peroxisome] + H2O [peroxisome] + Taurocholic acid [peroxisome] => ADP [peroxisome] + H+ [peroxisome] + Orthophosphate [peroxisome] + Taurocholic acid [extracellular]

3024. Bile Acid Transport by ABCa8
   ATP [cytoplasm] + H2O [cytoplasm] + 36.4788 prot_Q8K440 [cytoplasm] + Taurocholic acid [extracellular] => ADP [cytoplasm] + H+ [cytoplasm] + Orthophosphate [cytoplasm] + Taurocholic acid [cytoplasm]
   Genes: Abca8b

3025. ABC bile acid transporter
   ATP [cytoplasm] + H2O [cytoplasm] + 0.91574 prot_Q9CVX4 [cytoplasm] + Taurocholic acid [cytoplasm] => ADP [cytoplasm] + H+ [cytoplasm] + Orthophosphate [cytoplasm] + Taurocholic acid [extracellular]
   Genes: Abcc3

3026. Taurocholate transport via sodium cotransport
   2 Sodium [extracellular] + 328.493 prot_A0A8V5KH54 [cytoplasm] + Taurocholic acid [extracellular] => 2 Sodium [cytoplasm] + Taurocholic acid [cytoplasm]
   Genes: Slc10a1

3027. ABC bile acid transporter
   ATP [cytoplasm] + H2O [cytoplasm] + 254.921 prot_Q9JL39 [cytoplasm] + Taurocholic acid [cytoplasm] => ADP [cytoplasm] + H+ [cytoplasm] + Orthophosphate [cytoplasm] + Taurocholic acid [extracellular]
   Genes: Abcb11

3028. Taurocholate transport via sodium cotransport
   2 Sodium [extracellular] + 2.04068 prot_P70172 [cytoplasm] + Taurocholic acid [extracellular] => 2 Sodium [cytoplasm] + Taurocholic acid [cytoplasm]
   Genes: Slc10a2

3029. Bile acid intracellular transport (reversible)
   Taurocholic acid [cytoplasm] => Taurocholic acid [extracellular]

3030. Bile acid intracellular transport
   Taurocholic acid [extracellular] => Taurocholic acid [cytoplasm]

3031. Na (+)Bile Acid Symporter Active Transport
   Sodium [extracellular] + 328.493 prot_A0A8V5KH54 [cytoplasm] + Taurocholic acid [extracellular] => Sodium [cytoplasm] + Taurocholic acid [cytoplasm]
   Genes: Slc10a1

3032. Vesicular transport
   ATP [peroxisome] + H2O [peroxisome] + Taurochenodeoxycholate [peroxisome] => ADP [peroxisome] + H+ [peroxisome] + Orthophosphate [peroxisome] + Taurochenodeoxycholate [extracellular]

3033. ATP Exporter (ATP-E) TCDB:9.A.6.1.1
   ATP [cytoplasm] => ATP [extracellular]

3034. ATP Exporter (ATP-E) TCDB:9.A.6.1.1 (reversible)
   ATP [extracellular] => ATP [cytoplasm]

3035. Glycoside-Pentoside-Hexuronide (GPH):Cation Symporter TCDB:2.A.28.1.1
   Tauroursodeoxycholate [extracellular] + 2 Sodium [extracellular] + 914.203 prot_A0A8V5KH54 [cytoplasm] => Tauroursodeoxycholate [cytoplasm] + 2 Sodium [cytoplasm]
   Genes: Slc10a1

3036. Glycoside-Pentoside-Hexuronide (GPH):Cation Symporter TCDB:2.A.28.1.1
   Glycoursodeoxycholate [extracellular] + 2 Sodium [extracellular] + 781.496 prot_A0A8V5KH54 [cytoplasm] => Glycoursodeoxycholate [cytoplasm] + 2 Sodium [cytoplasm]
   Genes: Slc10a1

3037. ATP-binding Cassette (ABC) TCDB:3.A.1.211.1
   ATP [cytoplasm] + Decanoate (N-C10:0) [cytoplasm] + H2O [cytoplasm] + 5.01557 prot_Q8BPY1 [cytoplasm] => ADP [cytoplasm] + Decanoate (N-C10:0) [extracellular] + H+ [cytoplasm] + Orthophosphate [cytoplasm]
   Genes: Abca1

3038. Major Facilitator(MFS) TCDB:2.A.1.14.6
   Sodium [extracellular] + Orthophosphate [extracellular] + 1.55151 prot_Q61983 [cytoplasm] => Sodium [cytoplasm] + Orthophosphate [cytoplasm]
   Genes: Slc17a1

3039. Transport of 12-Hydroperoxyeicosa-5, 8, 10, 14-Tetraenoate, by FATP
   12-Hydroperoxyeicosa-5,8,10,14-tetraenoate [cytoplasm] + ATP [cytoplasm] + H2O [cytoplasm] => 12-Hydroperoxyeicosa-5,8,10,14-tetraenoate [extracellular] + ADP [cytoplasm] + H+ [cytoplasm] + Orthophosphate [cytoplasm]

3040. Transport of 12-Hydroperoxyeicosa-5, 8, 10, 14-Tetraenoate, by Diffusion
   12-Hydroperoxyeicosa-5,8,10,14-tetraenoate [extracellular] => 12-Hydroperoxyeicosa-5,8,10,14-tetraenoate [cytoplasm]

3041. Assumed Passive Diffusion into Extracellular Space
   (R)-Propane-1,2-Diol [cytoplasm] => (R)-Propane-1,2-Diol [extracellular]

3042. Assumed Passive Diffusion into Extracellular Space (reversible)
   (R)-Propane-1,2-Diol [extracellular] => (R)-Propane-1,2-Diol [cytoplasm]

3043. Facilitated Diffusion Through Uniport Octs Transporters into Extracellular Space
   Trimethylenediaminium [cytoplasm] + 24.7006 prot_A0A3B2WB35 [cytoplasm] => Trimethylenediaminium [extracellular]
   Genes: Slc22a1

3044. Facilitated Diffusion Through Uniport Octs Transporters into Extracellular Space (reversible)
   Trimethylenediaminium [extracellular] + 24.7006 prot_A0A3B2WB35 [cytoplasm] => Trimethylenediaminium [cytoplasm]
   Genes: Slc22a1

3045. Facilitated Diffusion Through Uniport Octs Transporters into Extracellular Space
   Trimethylenediaminium [cytoplasm] + 11.0289 prot_O70577 [cytoplasm] => Trimethylenediaminium [extracellular]
   Genes: Slc22a2

3046. Facilitated Diffusion Through Uniport Octs Transporters into Extracellular Space (reversible)
   Trimethylenediaminium [extracellular] + 11.0289 prot_O70577 [cytoplasm] => Trimethylenediaminium [cytoplasm]
   Genes: Slc22a2

3047. Facilitated Diffusion Through Uniport Octs Transporters into Extracellular Space
   Trimethylenediaminium [cytoplasm] + 21.3157 prot_A0A3B2W7B3 [cytoplasm] => Trimethylenediaminium [extracellular]
   Genes: Slc22a3

3048. Facilitated Diffusion Through Uniport Octs Transporters into Extracellular Space (reversible)
   Trimethylenediaminium [extracellular] + 21.3157 prot_A0A3B2W7B3 [cytoplasm] => Trimethylenediaminium [cytoplasm]
   Genes: Slc22a3

3049. Transport of 13-Cis-Retinoate
   13-Cis-Retinoate [cytoplasm] => 13-Cis-Retinoate [extracellular]

3050. Transport of 13-Cis-Retinoate (reversible)
   13-Cis-Retinoate [extracellular] => 13-Cis-Retinoate [cytoplasm]

3051. Transport of 15(S)-HPETE, Active Transport
   15S-Hydroperoxyeicosatetraenoate [cytoplasm] + ATP [cytoplasm] + H2O [cytoplasm] => 15S-Hydroperoxyeicosatetraenoate [extracellular] + ADP [cytoplasm] + H+ [cytoplasm] + Orthophosphate [cytoplasm]

3052. Transport of 15(S)-HPETE, Diffusion
   15S-Hydroperoxyeicosatetraenoate [extracellular] => 15S-Hydroperoxyeicosatetraenoate [cytoplasm]

3053. 1A25HVITD2t
   1-Alpha,25-Dihydroxyvitamin D2 [cytoplasm] => 1-Alpha,25-Dihydroxyvitamin D2 [extracellular]

3054. 1A25HVITD2t (reversible)
   1-Alpha,25-Dihydroxyvitamin D2 [extracellular] => 1-Alpha,25-Dihydroxyvitamin D2 [cytoplasm]

3055. Transport of 1-Methylnicotinamide
   1-Methylnicotinamide [extracellular] => 1-Methylnicotinamide [cytoplasm]

3056. Transport of 1-Methylnicotinamide (reversible)
   1-Methylnicotinamide [cytoplasm] => 1-Methylnicotinamide [extracellular]

3057. N1-Methylnicotinamide transport
   1-Methylnicotinamide [cytoplasm] + ATP [cytoplasm] + H2O [cytoplasm] => 1-Methylnicotinamide [extracellular] + ADP [cytoplasm] + H+ [cytoplasm] + Orthophosphate [cytoplasm]

3058. Transport of 21-Hydroxypregnenolone, Active Transport
   21-Hydroxypregnenolone [cytoplasm] + ATP [cytoplasm] + H2O [cytoplasm] => 21-Hydroxypregnenolone [extracellular] + ADP [cytoplasm] + H+ [cytoplasm] + Orthophosphate [cytoplasm]

3059. Transport of 21-Hydroxypregnenolone, Diffusion (reversible)
   21-Hydroxypregnenolone [extracellular] => 21-Hydroxypregnenolone [cytoplasm]

3060. Transport of 21-Hydroxypregnenolone, Diffusion
   21-Hydroxypregnenolone [cytoplasm] => 21-Hydroxypregnenolone [extracellular]

3061. Xenobiotic transport
   2-Hydroxy-4-Nitrophenolate [extracellular] => 2-Hydroxy-4-Nitrophenolate [cytoplasm]

3062. Xenobiotic transport (reversible)
   2-Hydroxy-4-Nitrophenolate [cytoplasm] => 2-Hydroxy-4-Nitrophenolate [extracellular]

3063. Transport of 2-Hydroxy-3-Methyl-Valerate
   2-Hydroxy-3-Methyl-Valerate [cytoplasm] => 2-Hydroxy-3-Methyl-Valerate [extracellular]

3064. Transport of 2-Hydroxy-3-Methyl-Valerate (reversible)
   2-Hydroxy-3-Methyl-Valerate [extracellular] => 2-Hydroxy-3-Methyl-Valerate [cytoplasm]

3065. Transport of 2-Hydroxy-Isovalerate
   2-Hydroxy-Isovalerate [cytoplasm] => 2-Hydroxy-Isovalerate [extracellular]

3066. Transport of 2-Hydroxy-Isovalerate (reversible)
   2-Hydroxy-Isovalerate [extracellular] => 2-Hydroxy-Isovalerate [cytoplasm]

3067. 2-Hydroxyphenylacetate Proton Symport, Cytosol
   2-Hydroxyphenylacetate [cytoplasm] + H+ [cytoplasm] + 1.71215 prot_P53986 [cytoplasm] => 2-Hydroxyphenylacetate [extracellular] + H+ [extracellular]
   Genes: Slc16a1

3068. 2-Hydroxyphenylacetate Proton Symport, Cytosol (reversible)
   2-Hydroxyphenylacetate [extracellular] + H+ [extracellular] + 1.71215 prot_P53986 [cytoplasm] => 2-Hydroxyphenylacetate [cytoplasm] + H+ [cytoplasm]
   Genes: Slc16a1

3069. 2-methylcitrate transport via diffusion
   2-Methylcitrate [cytoplasm] => 2-Methylcitrate [extracellular]

3070. 2-methylcitrate transport via diffusion (reversible)
   2-Methylcitrate [extracellular] => 2-Methylcitrate [cytoplasm]

3071. Transport by Monocarboxylate Transporter-2 into Extracellular Space
   2-Oxobutanoate [extracellular] + H+ [extracellular] + 13.3701 prot_O70451 [cytoplasm] => 2-Oxobutanoate [cytoplasm] + H+ [cytoplasm]
   Genes: Slc16a7

3072. Transport by Monocarboxylate Transporter-2 into Extracellular Space (reversible)
   2-Oxobutanoate [cytoplasm] + H+ [cytoplasm] + 13.3701 prot_O70451 [cytoplasm] => 2-Oxobutanoate [extracellular] + H+ [extracellular]
   Genes: Slc16a7

3073. Transport of 2-Phospho-D-Glycerate
   2-Phospho-D-Glycerate [extracellular] => 2-Phospho-D-Glycerate [cytoplasm]

3074. Transport of 2-Phospho-D-Glycerate (reversible)
   2-Phospho-D-Glycerate [cytoplasm] => 2-Phospho-D-Glycerate [extracellular]

3075. 3, 4-Dihydroxymandelate Transport, Cytosol
   3,4-Dihydroxymandelate [cytoplasm] + 5.53798 prot_O88909 [cytoplasm] => 3,4-Dihydroxymandelate [extracellular]
   Genes: Slc22a8

3076. 3, 4-Dihydroxymandelate Transport, Cytosol (reversible)
   3,4-Dihydroxymandelate [extracellular] + 5.53798 prot_O88909 [cytoplasm] => 3,4-Dihydroxymandelate [cytoplasm]
   Genes: Slc22a8

3077. 3, 4-Dihydroxymandelate Transport, Cytosol
   3,4-Dihydroxymandelate [cytoplasm] + 41.7697 prot_Q8VC69 [cytoplasm] => 3,4-Dihydroxymandelate [extracellular]
   Genes: Slc22a6

3078. 3, 4-Dihydroxymandelate Transport, Cytosol (reversible)
   3,4-Dihydroxymandelate [extracellular] + 41.7697 prot_Q8VC69 [cytoplasm] => 3,4-Dihydroxymandelate [cytoplasm]
   Genes: Slc22a6

3079. 3,4-Dihydroxyphenylethyleneglycol transport (diffusion)
   3,4-Dihydroxyphenylethyleneglycol [cytoplasm] => 3,4-Dihydroxyphenylethyleneglycol [extracellular]

3080. 3,4-Dihydroxyphenylethyleneglycol transport (diffusion) (reversible)
   3,4-Dihydroxyphenylethyleneglycol [extracellular] => 3,4-Dihydroxyphenylethyleneglycol [cytoplasm]

3081. Transport of 3, 4-Dihydroxyphenylethanol via Passive Diffusion
   3,4-Dihydroxyphenylethanol [extracellular] => 3,4-Dihydroxyphenylethanol [cytoplasm]

3082. Transport of 3, 4-Dihydroxyphenylethanol via Passive Diffusion (reversible)
   3,4-Dihydroxyphenylethanol [cytoplasm] => 3,4-Dihydroxyphenylethanol [extracellular]

3083. (3, 4-Dihydroxyphenyl)Acetate (Dopac) Transport, Cytosol
   (3,4-Dihydroxyphenyl)Acetate [cytoplasm] + 1.37282 prot_O88909 [cytoplasm] => (3,4-Dihydroxyphenyl)Acetate [extracellular]
   Genes: Slc22a8

3084. (3, 4-Dihydroxyphenyl)Acetate (Dopac) Transport, Cytosol (reversible)
   (3,4-Dihydroxyphenyl)Acetate [extracellular] + 1.37282 prot_O88909 [cytoplasm] => (3,4-Dihydroxyphenyl)Acetate [cytoplasm]
   Genes: Slc22a8

3085. (3, 4-Dihydroxyphenyl)Acetate (Dopac) Transport, Cytosol
   (3,4-Dihydroxyphenyl)Acetate [cytoplasm] + 3.98077 prot_Q8VC69 [cytoplasm] => (3,4-Dihydroxyphenyl)Acetate [extracellular]
   Genes: Slc22a6

3086. (3, 4-Dihydroxyphenyl)Acetate (Dopac) Transport, Cytosol (reversible)
   (3,4-Dihydroxyphenyl)Acetate [extracellular] + 3.98077 prot_Q8VC69 [cytoplasm] => (3,4-Dihydroxyphenyl)Acetate [cytoplasm]
   Genes: Slc22a6

3087. Transport of 3- (4-Hydroxyphenyl)Lactate
   3-(4-Hydroxyphenyl)Lactate [cytoplasm] + H+ [cytoplasm] => 3-(4-Hydroxyphenyl)Lactate [extracellular] + H+ [extracellular]

3088. Transport of 3- (4-Hydroxyphenyl)Lactate (reversible)
   3-(4-Hydroxyphenyl)Lactate [extracellular] + H+ [extracellular] => 3-(4-Hydroxyphenyl)Lactate [cytoplasm] + H+ [cytoplasm]

3089. Transport of 3-(4-hydroxyphenyl)pyruvate
   3-(4-Hydroxyphenyl)Pyruvate [extracellular] => 3-(4-Hydroxyphenyl)Pyruvate [cytoplasm]

3090. Transport of 3-(4-hydroxyphenyl)pyruvate (reversible)
   3-(4-Hydroxyphenyl)Pyruvate [cytoplasm] => 3-(4-Hydroxyphenyl)Pyruvate [extracellular]

3091. Transport of 3, 5-Diiodo-L-Tyrosine
   3,5-Diiodo-L-Tyrosine [cytoplasm] + Sodium [extracellular] => 3,5-Diiodo-L-Tyrosine [extracellular] + Sodium [cytoplasm]

3092. Transport of 3, 5-Diiodo-L-Tyrosine (reversible)
   3,5-Diiodo-L-Tyrosine [extracellular] + Sodium [cytoplasm] => 3,5-Diiodo-L-Tyrosine [cytoplasm] + Sodium [extracellular]

3093. 3-Amino-Isobutyrate Transport, Sodium Symport
   (S)-3-Aminoisobutyric Acid [extracellular] + 2 Sodium [extracellular] => (S)-3-Aminoisobutyric Acid [cytoplasm] + 2 Sodium [cytoplasm]

3094. 3-Amino-Isobutyrate Transport, Sodium Symport (reversible)
   (S)-3-Aminoisobutyric Acid [cytoplasm] + 2 Sodium [cytoplasm] => (S)-3-Aminoisobutyric Acid [extracellular] + 2 Sodium [extracellular]

3095. 3-Amino-Isobutyrate Transport, Proton Symport
   (S)-3-Aminoisobutyric Acid [extracellular] + H+ [extracellular] => (S)-3-Aminoisobutyric Acid [cytoplasm] + H+ [cytoplasm]

3096. 3-amino-isobutyrate transport
   (S)-3-Aminoisobutyric Acid [cytoplasm] => (S)-3-Aminoisobutyric Acid [extracellular]

3097. 3-Amino-Isobutyrate Transport, Proton Symport (reversible)
   (S)-3-Aminoisobutyric Acid [cytoplasm] + H+ [cytoplasm] => (S)-3-Aminoisobutyric Acid [extracellular] + H+ [extracellular]

3098. Transport of 3-Hydroxyanthranilate
   3-Hydroxyanthranilate [extracellular] => 3-Hydroxyanthranilate [cytoplasm]

3099. Transport of 3-Hydroxyanthranilate (reversible)
   3-Hydroxyanthranilate [cytoplasm] => 3-Hydroxyanthranilate [extracellular]

3100. Transport of 3-Hydroxy-2-Methylpropanoate, Diffusion
   3-Hydroxy-2-Methylpropanoate [cytoplasm] => 3-Hydroxy-2-Methylpropanoate [extracellular]

3101. Transport of 3-Hydroxy-2-Methylpropanoate, Diffusion (reversible)
   3-Hydroxy-2-Methylpropanoate [extracellular] => 3-Hydroxy-2-Methylpropanoate [cytoplasm]

3102. Transport of 3- (3-Hydroxy-Phenyl)Propionate Hydroxy Derivative Glucuronide into Urine
   3-(3-Hydroxy-Phenyl)Propionate Hydroxy Derivative Glucuronide [cytoplasm] => 3-(3-Hydroxy-Phenyl)Propionate Hydroxy Derivative Glucuronide [extracellular]

3103. Transport of 3- (3-Hydroxy-Phenyl)Propionate Hydroxy Derivative Glucuronide into Urine (reversible)
   3-(3-Hydroxy-Phenyl)Propionate Hydroxy Derivative Glucuronide [extracellular] => 3-(3-Hydroxy-Phenyl)Propionate Hydroxy Derivative Glucuronide [cytoplasm]

3104. Transpot of 3-Hydroxypropionate
   3-Hydroxypropionate [cytoplasm] => 3-Hydroxypropionate [extracellular]

3105. Transpot of 3-Hydroxypropionate (reversible)
   3-Hydroxypropionate [extracellular] => 3-Hydroxypropionate [cytoplasm]

3106. Transport of 3-Iodo-L-Tyrosine
   3-Iodo-L-Tyrosine [cytoplasm] + Sodium [extracellular] => 3-Iodo-L-Tyrosine [extracellular] + Sodium [cytoplasm]

3107. Transport of 3-Iodo-L-Tyrosine (reversible)
   3-Iodo-L-Tyrosine [extracellular] + Sodium [cytoplasm] => 3-Iodo-L-Tyrosine [cytoplasm] + Sodium [extracellular]

3108. 3MLDA extracellular transport via diffusion
   3-Methylimidazoleacetic Acid [cytoplasm] => 3-Methylimidazoleacetic Acid [extracellular]

3109. 3MLDA extracellular transport via diffusion (reversible)
   3-Methylimidazoleacetic Acid [extracellular] => 3-Methylimidazoleacetic Acid [cytoplasm]

3110. Transport of 3-methyl-2-oxobutanoate
   3-Methyl-2-Oxobutanoate [extracellular] => 3-Methyl-2-Oxobutanoate [cytoplasm]

3111. Transport of 3-methyl-2-oxobutanoate (reversible)
   3-Methyl-2-Oxobutanoate [cytoplasm] => 3-Methyl-2-Oxobutanoate [extracellular]

3112. 3mop reversible trasport
   3-Methyl-2-Oxopentanoate [extracellular] => 3-Methyl-2-Oxopentanoate [cytoplasm]

3113. 3mop reversible trasport (reversible)
   3-Methyl-2-Oxopentanoate [cytoplasm] => 3-Methyl-2-Oxopentanoate [extracellular]

3114. 3-Methoxytyramine secretion via secretory vesicle (ATP driven)
   3 3-Methoxytyramine [cytoplasm] + 2 ATP [cytoplasm] + 2 H2O [cytoplasm] => 3 3-Methoxytyramine [extracellular] + 2 ADP [cytoplasm] + 2 H+ [cytoplasm] + 2 Orthophosphate [cytoplasm]

3115. Transport of 3-Methoxytyramine, Diffusion (reversible)
   3-Methoxytyramine [extracellular] => 3-Methoxytyramine [cytoplasm]

3116. Transport of 3-Methoxytyramine, Diffusion
   3-Methoxytyramine [cytoplasm] => 3-Methoxytyramine [extracellular]

3117. Transport of 3-Phospho-D-Glycerate
   3-Phospho-D-Glycerate [extracellular] => 3-Phospho-D-Glycerate [cytoplasm]

3118. Transport of 3-Phospho-D-Glycerate (reversible)
   3-Phospho-D-Glycerate [cytoplasm] => 3-Phospho-D-Glycerate [extracellular]

3119. Transport of 3-Ureidoisobutyrate, Diffusion
   3-Ureidoisobutyrate [cytoplasm] => 3-Ureidoisobutyrate [extracellular]

3120. Transport of 3-Ureidoisobutyrate, Diffusion (reversible)
   3-Ureidoisobutyrate [extracellular] => 3-Ureidoisobutyrate [cytoplasm]

3121. Diffusion of 4-Acetamidobutanoate
   4-Acetamidobutanoate [extracellular] => 4-Acetamidobutanoate [cytoplasm]

3122. Diffusion of 4-Acetamidobutanoate (reversible)
   4-Acetamidobutanoate [cytoplasm] => 4-Acetamidobutanoate [extracellular]

3123. Xenobiotic transport
   4-Hydroxy Debrisoquine [extracellular] => 4-Hydroxy Debrisoquine [cytoplasm]

3124. Xenobiotic transport (reversible)
   4-Hydroxy Debrisoquine [cytoplasm] => 4-Hydroxy Debrisoquine [extracellular]

3125. Transport of 4-methyl-2-oxopentanoate
   4-Methyl-2-Oxopentanoate [extracellular] => 4-Methyl-2-Oxopentanoate [cytoplasm]

3126. Transport of 4-methyl-2-oxopentanoate (reversible)
   4-Methyl-2-Oxopentanoate [cytoplasm] => 4-Methyl-2-Oxopentanoate [extracellular]

3127. 4-methylpentanal transport
   4-Methylpentanal [cytoplasm] => 4-Methylpentanal [extracellular]

3128. 4-methylpentanal transport (reversible)
   4-Methylpentanal [extracellular] => 4-Methylpentanal [cytoplasm]

3129. Xenobiotic transport
   4-Hydroxy Tolbutamide [extracellular] => 4-Hydroxy Tolbutamide [cytoplasm]

3130. Xenobiotic transport (reversible)
   4-Hydroxy Tolbutamide [cytoplasm] => 4-Hydroxy Tolbutamide [extracellular]

3131. Xenobiotic transport
   4-Nitrophenyl Sulfate [extracellular] => 4-Nitrophenyl Sulfate [cytoplasm]

3132. Xenobiotic transport (reversible)
   4-Nitrophenyl Sulfate [cytoplasm] => 4-Nitrophenyl Sulfate [extracellular]

3133. Xenobiotic transport
   4-Nitrophenolate [extracellular] => 4-Nitrophenolate [cytoplasm]

3134. Xenobiotic transport (reversible)
   4-Nitrophenolate [cytoplasm] => 4-Nitrophenolate [extracellular]

3135. Transport of 4- (Trimethylammonio)Butanoate, Sodium Symport
   4-(Trimethylammonio)Butanoate [cytoplasm] + Sodium [cytoplasm] => 4-(Trimethylammonio)Butanoate [extracellular] + Sodium [extracellular]

3136. Transport of 4- (Trimethylammonio)Butanoate, Sodium Symport (reversible)
   4-(Trimethylammonio)Butanoate [extracellular] + Sodium [extracellular] => 4-(Trimethylammonio)Butanoate [cytoplasm] + Sodium [cytoplasm]

3137. Transport of 4- (Trimethylammonio)Butanoate, Proton Symport
   4-(Trimethylammonio)Butanoate [cytoplasm] + H+ [cytoplasm] => 4-(Trimethylammonio)Butanoate [extracellular] + H+ [extracellular]

3138. Transport of 4- (Trimethylammonio)Butanoate, Proton Symport (reversible)
   4-(Trimethylammonio)Butanoate [extracellular] + H+ [extracellular] => 4-(Trimethylammonio)Butanoate [cytoplasm] + H+ [cytoplasm]

3139. Transport of 5, 6-Dihydrothymine, Sodium Symport
   5,6-Dihydrothymine [cytoplasm] + Sodium [cytoplasm] => 5,6-Dihydrothymine [extracellular] + Sodium [extracellular]

3140. Transport of 5, 6-Dihydrothymine, Sodium Symport (reversible)
   5,6-Dihydrothymine [extracellular] + Sodium [extracellular] => 5,6-Dihydrothymine [cytoplasm] + Sodium [cytoplasm]

3141. Transport of 5, 6-Dihydrothymine, Diffusion
   5,6-Dihydrothymine [cytoplasm] => 5,6-Dihydrothymine [extracellular]

3142. Transport of 5, 6-Dihydrothymine, Diffusion (reversible)
   5,6-Dihydrothymine [extracellular] => 5,6-Dihydrothymine [cytoplasm]

3143. Transport of 5, 6-Dihydrouracil, Sodium Symport
   5,6-Dihydrouracil [cytoplasm] + Sodium [cytoplasm] => 5,6-Dihydrouracil [extracellular] + Sodium [extracellular]

3144. Transport of 5, 6-Dihydrouracil, Sodium Symport (reversible)
   5,6-Dihydrouracil [extracellular] + Sodium [extracellular] => 5,6-Dihydrouracil [cytoplasm] + Sodium [cytoplasm]

3145. Transport of 5, 6-Dihydrouracil, Diffusion
   5,6-Dihydrouracil [cytoplasm] => 5,6-Dihydrouracil [extracellular]

3146. Transport of 5, 6-Dihydrouracil, Diffusion (reversible)
   5,6-Dihydrouracil [extracellular] => 5,6-Dihydrouracil [cytoplasm]

3147. Transport of 5-Amino-2-Oxopentanoic Acid, Extracellular
   5-Amino-2-Oxopentanoic Acid [cytoplasm] => 5-Amino-2-Oxopentanoic Acid [extracellular]

3148. Transport of 5-Amino-2-Oxopentanoic Acid, Extracellular (reversible)
   5-Amino-2-Oxopentanoic Acid [extracellular] => 5-Amino-2-Oxopentanoic Acid [cytoplasm]

3149. Sulfonated testosterone transport
   5Alpha-Dihydrotestosterone Sulfate [cytoplasm] => 5Alpha-Dihydrotestosterone Sulfate [extracellular]

3150. Sulfonated testosterone transport (reversible)
   5Alpha-Dihydrotestosterone Sulfate [extracellular] => 5Alpha-Dihydrotestosterone Sulfate [cytoplasm]

3151. 5 alpha dihydrotesterone transport
   17Beta-Hydroxy-5Alpha-Androstan-3-One [extracellular] => 17Beta-Hydroxy-5Alpha-Androstan-3-One [cytoplasm]

3152. 5 alpha dihydrotesterone transport (reversible)
   17Beta-Hydroxy-5Alpha-Androstan-3-One [cytoplasm] => 17Beta-Hydroxy-5Alpha-Androstan-3-One [extracellular]

3153. Transport of 5-Amino-4-Oxopentanoate, Proton Symport
   5-Amino-4-Oxopentanoate [cytoplasm] + 2 H+ [cytoplasm] => 5-Amino-4-Oxopentanoate [extracellular] + 2 H+ [extracellular]

3154. 5 Aminolevulinate transport in via proton symport
   5-Amino-4-Oxopentanoate [extracellular] + H+ [extracellular] => 5-Amino-4-Oxopentanoate [cytoplasm] + H+ [cytoplasm]

3155. Transport of 5-Amino-4-Oxopentanoate, Proton Symport (reversible)
   5-Amino-4-Oxopentanoate [extracellular] + 2 H+ [extracellular] => 5-Amino-4-Oxopentanoate [cytoplasm] + 2 H+ [cytoplasm]

3156. Transport of 5-S-Cysteinyldopamine
   5-S-Cysteinyldopamine [cytoplasm] => 5-S-Cysteinyldopamine [extracellular]

3157. Transport of 5-S-Cysteinyldopamine (reversible)
   5-S-Cysteinyldopamine [extracellular] => 5-S-Cysteinyldopamine [cytoplasm]

3158. 5-Formyltetrahydrofolate Transport via Anion Exchange
   5-Formyltetrahydrofolate [extracellular] + H2O [cytoplasm] + 0.534786 prot_P41438 [cytoplasm] => 5-Formyltetrahydrofolate [cytoplasm] + H2O [extracellular]
   Genes: Slc19a1

3159. 5-Formyltetrahydrofolate Transport via Anion Exchange (reversible)
   5-Formyltetrahydrofolate [cytoplasm] + H2O [extracellular] + 0.534786 prot_P41438 [cytoplasm] => 5-Formyltetrahydrofolate [extracellular] + H2O [cytoplasm]
   Genes: Slc19a1

3160. Transport of 5-Guanidino-2-Oxopentanoic Acid, Extracellular
   5-Guanidino-2-Oxopentanoic Acid [cytoplasm] => 5-Guanidino-2-Oxopentanoic Acid [extracellular]

3161. Transport of 5-Guanidino-2-Oxopentanoic Acid, Extracellular (reversible)
   5-Guanidino-2-Oxopentanoic Acid [extracellular] => 5-Guanidino-2-Oxopentanoic Acid [cytoplasm]

3162. Xenobiotic transport
   5-Hydroxy Omeprazole [extracellular] => 5-Hydroxy Omeprazole [cytoplasm]

3163. Xenobiotic transport (reversible)
   5-Hydroxy Omeprazole [cytoplasm] => 5-Hydroxy Omeprazole [extracellular]

3164. Transport of 5(S)-HPETE, Active Transport
   5(S)-Hydroperoxyeicosatetraenoic Acid [cytoplasm] + ATP [cytoplasm] + H2O [cytoplasm] => 5(S)-Hydroperoxyeicosatetraenoic Acid [extracellular] + ADP [cytoplasm] + H+ [cytoplasm] + Orthophosphate [cytoplasm]

3165. Transport of 5(S)-HPETE, Diffusion (reversible)
   5(S)-Hydroperoxyeicosatetraenoic Acid [extracellular] => 5(S)-Hydroperoxyeicosatetraenoic Acid [cytoplasm]

3166. Transport of 5(S)-HPETE, Diffusion
   5(S)-Hydroperoxyeicosatetraenoic Acid [cytoplasm] => 5(S)-Hydroperoxyeicosatetraenoic Acid [extracellular]

3167. Transport of 5-S-methyl-5-thioadenosine
   5-Methylthioadenosine [extracellular] => 5-Methylthioadenosine [cytoplasm]

3168. Transport of 5-S-methyl-5-thioadenosine (reversible)
   5-Methylthioadenosine [cytoplasm] => 5-Methylthioadenosine [extracellular]

3169. Transport of 5-oxoprolinate
   5-Oxoprolinate [extracellular] + 2 Sodium [extracellular] => 5-Oxoprolinate [cytoplasm] + 2 Sodium [cytoplasm]

3170. Transport of 5-oxoprolinate (reversible)
   5-Oxoprolinate [cytoplasm] + 2 Sodium [cytoplasm] => 5-Oxoprolinate [extracellular] + 2 Sodium [extracellular]

3171. Hydroxylated testosterone transport
   6-Beta-Hydroxy Testosterone [cytoplasm] => 6-Beta-Hydroxy Testosterone [extracellular]

3172. Hydroxylated testosterone transport (reversible)
   6-Beta-Hydroxy Testosterone [extracellular] => 6-Beta-Hydroxy Testosterone [cytoplasm]

3173. Transport of Cholesta-5, 7-Dien-3Beta-Ol, Active Transport
   Cholesta-5,7-Dien-3Beta-Ol [cytoplasm] + ATP [cytoplasm] + H2O [cytoplasm] => Cholesta-5,7-Dien-3Beta-Ol [extracellular] + ADP [cytoplasm] + H+ [cytoplasm] + Orthophosphate [cytoplasm]

3174. Transport of Cholesta-5, 7-Dien-3Beta-Ol, Diffusion (reversible)
   Cholesta-5,7-Dien-3Beta-Ol [extracellular] => Cholesta-5,7-Dien-3Beta-Ol [cytoplasm]

3175. Transport of Cholesta-5, 7-Dien-3Beta-Ol, Diffusion
   Cholesta-5,7-Dien-3Beta-Ol [cytoplasm] => Cholesta-5,7-Dien-3Beta-Ol [extracellular]

3176. Transport of 7-Ketolithocholate, Active Transport
   7-Ketolithocholate [cytoplasm] + ATP [cytoplasm] + H2O [cytoplasm] + 633.859 prot_Q9JL39 [cytoplasm] => 7-Ketolithocholate [extracellular] + ADP [cytoplasm] + H+ [cytoplasm] + Orthophosphate [cytoplasm]
   Genes: Abcb11

3177. Transport of 7-Ketolithocholate, Sodium Symport (reversible)
   7-Ketolithocholate [extracellular] + Sodium [extracellular] + 800.872 prot_A0A8V5KH54 [cytoplasm] => 7-Ketolithocholate [cytoplasm] + Sodium [cytoplasm]
   Genes: Slc10a1

3178. Transport of 7-Ketolithocholate, Active Transport
   7-Ketolithocholate [cytoplasm] + ATP [cytoplasm] + H2O [cytoplasm] + 5.84558 prot_Q9CVX4 [cytoplasm] => 7-Ketolithocholate [extracellular] + ADP [cytoplasm] + H+ [cytoplasm] + Orthophosphate [cytoplasm]
   Genes: Abcc3

3179. Transport of 7-Ketolithocholate, Sodium Symport
   7-Ketolithocholate [cytoplasm] + Sodium [cytoplasm] + 800.872 prot_A0A8V5KH54 [cytoplasm] => 7-Ketolithocholate [extracellular] + Sodium [extracellular]
   Genes: Slc10a1

3180. Assumed Passive Diffusion into Extracellular Space
   Ammonioacetone [extracellular] => Ammonioacetone [cytoplasm]

3181. Assumed Passive Diffusion into Extracellular Space (reversible)
   Ammonioacetone [cytoplasm] => Ammonioacetone [extracellular]

3182. D-Arabitol Transport via Diffusion
   D-Arabitol [extracellular] => D-Arabitol [cytoplasm]

3183. D-Arabitol Transport via Diffusion (reversible)
   D-Arabitol [cytoplasm] => D-Arabitol [extracellular]

3184. D-arabinitol transport in via proton symporter
   D-Arabitol [extracellular] + H+ [extracellular] => D-Arabitol [cytoplasm] + H+ [cytoplasm]

3185. D-arabinitol transport in via proton symporter (reversible)
   D-Arabitol [cytoplasm] + H+ [cytoplasm] => D-Arabitol [extracellular] + H+ [extracellular]

3186. Acetaldehyde reversible transport
   Acetaldehyde [extracellular] => Acetaldehyde [cytoplasm]

3187. Acetaldehyde reversible transport (reversible)
   Acetaldehyde [cytoplasm] => Acetaldehyde [extracellular]

3188. Acetyl-coa transport
   Acetyl Coenzyme A [cytoplasm] + 48.8507 prot_Q3UWI3 [cytoplasm] => Acetyl Coenzyme A [Golgi]
   Genes: Slc33a1

3189. Acetyl-coa transport (reversible)
   Acetyl Coenzyme A [Golgi] + 48.8507 prot_Q3UWI3 [cytoplasm] => Acetyl Coenzyme A [cytoplasm]
   Genes: Slc33a1

3190. Acetone transport via proton symport
   Acetone [extracellular] + H+ [extracellular] + 0.747621 prot_P53986 [cytoplasm] => Acetone [cytoplasm] + H+ [cytoplasm]
   Genes: Slc16a1

3191. Acetone transport via proton symport (reversible)
   Acetone [cytoplasm] + H+ [cytoplasm] + 0.747621 prot_P53986 [cytoplasm] => Acetone [extracellular] + H+ [extracellular]
   Genes: Slc16a1